Nitrogen metabolism in Nitrobacter hamburgensis (strain X14 / DSM 10229)
Subsystem of Path2Models BMID000000141652, a genome-scale metabolic model of Nitrobacter hamburgensis (strain X14 / DSM 10229). It holds 22 reactions and 36 genes.
The model assigns no subsystems; reactions are grouped by the KEGG pathway of their KEGG reaction, so a group may be only a fragment of its pathway. Arrows are two-way because the pipeline did not curate directions.

1. L-Glutamate:ammonia ligase (ADP-forming) (MNXR32767_i), EC 6.3.1.2
   H(+) + L-glutamine zwitterion + ADP + phosphate <-> NH4(+) + ATP + L-glutamate  (intracellular)
   Genes: Nham_2234 or MetaCyc_GHP7_2273_MONOMER
   KEGG R00253

2. L-Glutamate:NADP+ oxidoreductase (transaminating) (MNXR31609_i), EC 1.4.1.13
   H(+) + 2-oxoglutarate + L-glutamine zwitterion + NADPH <-> NADP(+) + 2 L-glutamate  (intracellular)
   Genes: Nham_1137 or Nham_1138 or Nham_0996 or Nham_1103 or Nham_2702 or MetaCyc_GHP7_1156_MONOMER
   KEGG R00114

3. L-glutamate:NAD+ oxidoreductase (transaminating) (MNXR31608_i), EC 1.4.1.14
   H(+) + NADH(2-) + 2-oxoglutarate + L-glutamine zwitterion <-> NAD(+) + 2 L-glutamate  (intracellular)
   Genes: Nham_1137 or Nham_1138 or Nham_0996 or Nham_1103 or Nham_2702
   KEGG R00093

4. L-glutamate:NAD+ oxidoreductase (deaminating) (MNXR32818_i), EC 1.4.1.2, 1.4.1.3, 1.4.1.4
   H2O + NAD(+) + L-glutamate <-> H(+) + NADH(2-) + NH4(+) + 2-oxoglutarate  (intracellular)
   Genes: Nham_2702 or Nham_0996 or Nham_1103 or Nham_1137 or Nham_1138
   KEGG R00243

5. L-Glutamate:NADP+ oxidoreductase (deaminating) (MNXR33333_i), EC 1.4.1.13, 1.4.1.2, 1.4.1.3, 1.4.1.4
   H2O + NADP(+) + L-glutamate <-> H(+) + NH4(+) + 2-oxoglutarate + NADPH  (intracellular)
   Genes: Nham_2702 or Nham_0996 or Nham_1103 or Nham_1137 or Nham_1138 or MetaCyc_GHP7_1015_MONOMER or MetaCyc_GHP7_1156_MONOMER
   KEGG R00248

6. L-glutamate:ferredoxin oxidoreductase (transaminating) (MNXR35431_i), EC 1.4.7.1
   2 H(+) + 2 reduced ferredoxin + 2-oxoglutarate + L-glutamine zwitterion <-> 2 oxidized ferredoxin + 2 L-glutamate  (intracellular)
   Genes: MetaCyc_GHP7_428_MONOMER or MetaCyc_GHP7_1157_MONOMER
   KEGG R00021

7. nitrite:ferredoxin oxidoreductase (MNXR7602_i), EC 1.7.7.2
   nitrite + 2 oxidized ferredoxin + H2O <-> 2 reduced ferredoxin + nitrate  (intracellular)
   Genes: Nham_3445 or MetaCyc_GHP7_907_MONOMER or MetaCyc_GHP7_970_MONOMER or MetaCyc_GHP7_3014_MONOMER or MetaCyc_GHP7_3500_MONOMER or MetaCyc_GHP7_3504_MONOMER
   KEGG R00791

8. Ammonia:ferredoxin oxidoreductase (MNXR56716_i), EC 1.7.7.1
   7 H(+) + nitrite + 6 reduced ferredoxin <-> NH4(+) + 6 oxidized ferredoxin + 2 H2O  (intracellular)
   Genes: Nham_2964 or Nham_2965
   KEGG R00790

9. NIRBD-RXN.c (MNXR55793_i), EC 1.6.6.-, 1.7.1.4
   5 H(+) + 3 NADH(2-) + nitrite <-> NH4(+) + 2 H2O + 3 NAD(+)  (intracellular)
   Genes: Nham_2964 or Nham_2965
   KEGG R00787

10. nitrite:NAD+ oxidoreductase (MNXR10236_i), EC 1.17.3.2, 1.7.1.1, 1.7.1.2
   H(+) + NADH(2-) + nitrate <-> nitrite + H2O + NAD(+)  (intracellular)
   Genes: Nham_3445
   KEGG R00794

11. nitrite:acceptor oxidoreductase (MNXR56726_i), EC 1.7.99.4
   nitrite + H2O + an oxidized electron acceptor <-> nitrate + AH2  (intracellular)
   Genes: Nham_3445 or MetaCyc_GHP7_907_MONOMER or MetaCyc_GHP7_970_MONOMER or MetaCyc_GHP7_3014_MONOMER or MetaCyc_GHP7_3500_MONOMER or MetaCyc_GHP7_3504_MONOMER or MetaCyc_GHP7_3340_MONOMER or MetaCyc_GHP7_3502_MONOMER
   KEGG R00798

12. nitrite:NADP+ oxidoreductase (MNXR6576_i), EC 1.7.1.1, 1.7.1.2, 1.7.1.3
   H(+) + nitrate + NADPH <-> nitrite + H2O + NADP(+)  (intracellular)
   Genes: Nham_3445 or MetaCyc_GHP7_907_MONOMER or MetaCyc_GHP7_970_MONOMER or MetaCyc_GHP7_3014_MONOMER or MetaCyc_GHP7_3500_MONOMER or MetaCyc_GHP7_3504_MONOMER
   KEGG R00796

13. Nitrite reductase (NAD(P)H) (MNXR55794_i), EC 1.7.1.4
   5 H(+) + nitrite + 3 NADPH <-> NH4(+) + 2 H2O + 3 NADP(+)  (intracellular)
   Genes: Nham_2964 or Nham_2965 or MetaCyc_GHP7_3017_MONOMER or MetaCyc_GHP7_3018_MONOMER
   KEGG R00789

14. ammonia:ferricytochrome-c oxidoreductase (MNXR16264_i), EC 1.7.2.2
   6 H(+) + nitrite + 6 ferrocytochrome c <-> NH4(+) + 2 H2O + 6 ferricytochrome c  (intracellular)
   Genes: Nham_2964 or Nham_2965
   KEGG R05712

15. nitric-oxide:ferricytochrome-c oxidoreductase (MNXR14661_i), EC 1.7.2.1
   H2O + nitric oxide + ferricytochrome c <-> H(+) + nitrite + ferrocytochrome c  (intracellular)
   Genes: Nham_3281
   KEGG R00783

16. ethylnitronate:oxygen 2-oxidoreductase (nitrite-forming) (MNXR59104_i), EC 1.13.12.16
   H(+) + nitrite + H2O + flavin mononucleotide + acetaldehyde <-> FMNH2 + nitroethane + dioxygen  (intracellular)
   Genes: Nham_1075 or Nham_2278
   KEGG R00025

17. nitric-oxide:oxidized azurin oxidoreductase (MNXR59187_i), EC 1.7.2.1
   H2O + nitric oxide + an oxidized azurin <-> H(+) + nitrite + a reduced azurin  (intracellular)
   Genes: Nham_3281
   KEGG R00785

18. Carbon-dioxide:ammonia ligase (ADP-forming,carbamate-phosphorylating) (MNXR6370_i), EC 6.3.4.16
   3 H(+) + carbamoyl phosphate(2-) + 2 ADP + phosphate <-> CO(2) + NH4(+) + H2O + 2 ATP  (intracellular)
   Genes: MetaCyc_GHP7_2156_MONOMER or MetaCyc_GHP7_2200_MONOMER
   KEGG R00149

19. carbonate hydro-lyase (carbon-dioxide-forming) (MNXR2856_i), EC 1.6.5.4, 4.2.1.1
   H(+) + bicarbonate <-> CO(2) + H2O  (intracellular)
   Genes: Nham_0361 or Nham_0910 or Nham_3592 or MetaCyc_GHP7_929_MONOMER or MetaCyc_GHP7_2618_MONOMER or MetaCyc_GHP7_3648_MONOMER
   KEGG R00132, R10092

20. Cyanate C-N-lyase (MNXR8787_i), EC 4.2.1.104
   H(+) + CO(2) + carbamate <-> H(+) + isocyanic acid + bicarbonate  (intracellular)
   Genes: Nham_1631
   KEGG R03546

21. carbamate hydro-lyase (MNXR8788_i), EC 3.5.1.110, 4.2.1.104
   2 H(+) + carbamate <-> CO(2) + NH4(+)  (intracellular)
   KEGG R07316

22. Nitrile aminohydrolase (MNXR14622_i), EC 3.5.5.1, 3.5.5.2, 3.5.5.5, 3.5.5.7
   2 H2O + a nitrile <-> NH4(+) + fatty acid anion  (intracellular)
   Genes: MetaCyc_GHP7_486_MONOMER
   KEGG R00540

Genes: Nham_1137, Nham_1138, Nham_0996, Nham_1103, Nham_2702, MetaCyc_GHP7_1156_MONOMER, MetaCyc_GHP7_1015_MONOMER, Nham_2234, MetaCyc_GHP7_2273_MONOMER, Nham_3445, MetaCyc_GHP7_907_MONOMER, MetaCyc_GHP7_970_MONOMER, MetaCyc_GHP7_3014_MONOMER, MetaCyc_GHP7_3500_MONOMER, MetaCyc_GHP7_3504_MONOMER, MetaCyc_GHP7_3340_MONOMER, MetaCyc_GHP7_3502_MONOMER, Nham_1075, Nham_2278, Nham_2964, Nham_2965, MetaCyc_GHP7_3017_MONOMER, MetaCyc_GHP7_3018_MONOMER, Nham_3281, Nham_0361, Nham_0910, Nham_3592, MetaCyc_GHP7_929_MONOMER, MetaCyc_GHP7_2618_MONOMER, MetaCyc_GHP7_3648_MONOMER, Nham_1631, MetaCyc_GHP7_428_MONOMER, MetaCyc_GHP7_1157_MONOMER, MetaCyc_GHP7_2156_MONOMER, MetaCyc_GHP7_2200_MONOMER, MetaCyc_GHP7_486_MONOMER